Lactobacillus paracasei NRIC 1981 (Tjmoutinho/Lactobacillus): Arginine and proline metabolism
Organism: Lacticaseibacillus paracasei NRIC 1981
11 reactions and 9 genes.
The model file names no subsystems; reactions are grouped by the subsystem or pathway that their identifiers have in BiGG, VMH, KEGG or MetaCyc, so a group may be only a fragment of its pathway.

1. ATP:L-glutamate 5-phosphotransferase, EC 2.7.2.11
   ATP + L-Glutamate <-> ADP + L-Glutamyl 5-phosphate  (cytosol)
   Genes: 1435040_._3_._peg_._2605

2. L-glutamate-5-semialdehyde:NADP+ 5-oxidoreductase (phosphorylating), EC 1.2.1.41
   NADPH + H+ + L-Glutamyl 5-phosphate -> NADP + Phosphate + L-Glutamate5-semialdehyde  (cytosol)
   Genes: 1435040_._3_._peg_._2604

3. L-glutamate 5-semialdehyde dehydratase (spontaneous)
   L-Glutamate5-semialdehyde -> H2O + H+ + 1-Pyrroline-5-carboxylate  (cytosol)

4. L-Proline:NADP+ 5-oxidoreductase, EC 1.5.1.2
   NADP + L-Proline <-> NADPH + 2 H+ + 1-Pyrroline-5-carboxylate  (cytosol)
   Genes: 1435040_._3_._peg_._709

5. L-Proline:NAD+ 5-oxidoreductase, EC 1.5.1.2
   NAD + L-Proline <-> NADH + 2 H+ + 1-Pyrroline-5-carboxylate  (cytosol)
   Genes: 1435040_._3_._peg_._709

6. gamma-glutamyl-gamma aminobutyric acid dehydrogenase, EC 1.2.1.-
   H2O + NADP + gamma-glutamyl-gamma-butyraldehyde -> NADPH + 2 H+ + gamma-Glutamyl-GABA  (cytosol)
   Genes: 1435040_._3_._peg_._2693

7. 4-aminobutanal:NAD+ 1-oxidoreductase, EC 1.2.1.-, 1.2.1.19, 1.2.1.3
   H2O + NAD + 4-Aminobutanal -> NADH + 2 H+ + GABA  (cytosol)
   Genes: 1435040_._3_._peg_._2693 or 1435040_._3_._peg_._603

8. L-Arginine:4-aminobutanoate amidinotransferase, EC 2.1.4.1
   L-Arginine + GABA <-> Ornithine + 4-Guanidinobutanoate  (cytosol)
   Genes: 1435040_._3_._peg_._1241

9. L-ornithine carboxy-lyase (putrescine-forming), EC 4.1.1.17
   Ornithine + H+ -> CO2 + Putrescine  (cytosol)
   Genes: 1435040_._3_._peg_._900 or 1435040_._3_._peg_._2721

10. L-ornithine ammonia-lyase (cyclizing; L-proline-forming), EC 4.3.1.12
   Ornithine <-> NH3 + L-Proline  (cytosol)
   Genes: 1435040_._3_._peg_._3403

11. rxn05126, EC 1.2.1.-
   H2O + NAD + gamma-glutamyl-gamma-butyraldehyde -> NADH + 2 H+ + gamma-Glutamyl-GABA  (cytosol)
   Genes: 1435040_._3_._peg_._2693

Genes: 1435040_._3_._peg_._2605, 1435040_._3_._peg_._900, 1435040_._3_._peg_._2721, 1435040_._3_._peg_._2693, 1435040_._3_._peg_._3403, 1435040_._3_._peg_._709, 1435040_._3_._peg_._1241, 1435040_._3_._peg_._603, 1435040_._3_._peg_._2604